One subsystem of AGORA2 Escherichia coli str K 12 substr W3110, a genome-scale metabolic model of Escherichia coli str K 12 substr W3110, version 2.01: 24 reactions and 19 genes.

1. 4-amino-4-deoxychorismate synthase, EC 2.6.1.85
   chorismate + L-glutamine → 4-amino-4-deoxychorismate + L-glutamate  (cytosol)
   Genes: 316407.3.1767_22.peg or 316407.3.3765_21.peg

2. 4-aminobenzoate synthase, EC 4.1.3.38
   4-amino-4-deoxychorismate → 4-Aminobenzoate + H+ + Pyruvate  (cytosol)
   Genes: 316407.3.1058.peg

3. dihydropteroate synthase, EC 2.5.1.15
   2-Amino-4-hydroxy-6-hydroxymethyl-7,8-dihydropteridine + 4-Aminobenzoate → Dihydropteroate + H2O  (cytosol)
   Genes: Y75_RS16520

4. dihydrofolate synthase, EC 6.3.2.12
   ATP + Dihydropteroate + L-glutamate → ADP + 7,8-Dihydrofolate + H+ + phosphate  (cytosol)
   Genes: 316407.3.2251_11_19.peg

5. dihydrofolate reductase, EC 1.5.1.3
   7,8-Dihydrofolate + NADP+ ⇌ Folate + NADPH  (cytosol)
   Genes: Y75_RS08460 or Y75_RS00250

6. Dihydrofolate Reductase, EC 1.5.1.3
   7,8-Dihydrofolate + H+ + NADPH ⇌ NADP+ + 5,6,7,8-Tetrahydrofolate  (cytosol)
   Genes: 316407.3.48_12.peg

7. TetrahydrofolateL-glutamate gamma-ligase (ADP-forming), EC 6.3.2.17
   ATP + L-glutamate + 5,6,7,8-Tetrahydrofolate → ADP + H+ + phosphate + Tetrahydrofolyl-[Glu](2)  (cytosol)
   Genes: 316407.3.2251_11_19.peg

8. dihydropteroate synthase, EC 2.5.1.15
   2-Amino-4-hydroxy-6-hydroxymethyl-7,8-dihydropteridine diphosphate + 4-Aminobenzoate → Dihydropteroate + Diphosphate  (cytosol)
   Genes: 316407.3.3056.peg

9. Folylpolyglutamate Synthetase (10Fthf), EC 6.3.2.17
   10-Formyltetrahydrofolate + ATP + 4 L-glutamate → 10-formyltetrahydrofolate-[Glu](5) + ADP + 3 H2O + H+ + phosphate  (cytosol)
   Genes: Y75_RS12170 and Y75_RS12170

10. alkaline phosphatase (Dihydroneopterin), EC 3.1.3.1
   7,8-dihydroneopterin 3-triphosphate(4-) + 3 H2O → Dihydroneopterin + 2 H+ + 3 phosphate  (cytosol)
   Genes: Y75_RS01970

11. dihydroneopterin aldolase, EC 4.1.2.25
   Dihydroneopterin → 2-Amino-4-hydroxy-6-hydroxymethyl-7,8-dihydropteridine + glycolaldehyde  (cytosol)
   Genes: 316407.3.2944_7.peg

12. 2-amino-4-hydroxy-6-hydroxymethyldihydropteridine diphosphokinase, EC 2.7.6.3
   2-Amino-4-hydroxy-6-hydroxymethyl-7,8-dihydropteridine + ATP → 2-Amino-4-hydroxy-6-hydroxymethyl-7,8-dihydropteridine diphosphate + AMP + H+  (cytosol)
   Genes: 316407.3.139.peg

13. Meso-diaminopimelate D-dehydrogenase, EC 1.4.1.16
   meso-2,6-Diaminoheptanedioate + H2O + NADP+ ⇌ H+ + L-2-Amino-6-oxopimelate + NADPH + Ammonium  (cytosol)
   Genes: 316407.3.2737.peg

14. Dihydroneopterin triphosphate pyrophosphatase, EC 3.6.1.-
   7,8-dihydroneopterin 3-triphosphate(4-) + H2O → Dihydroneopterin monophosphate + H+ + Diphosphate  (cytosol)

15. Dihydroneopterin monophosphate dephosphorylase, EC 3.6.1.-
   Dihydroneopterin monophosphate + H2O → Dihydroneopterin + phosphate  (cytosol)

16. 5-Formethyltetrahydrofolate Cyclo-Ligase, EC 6.3.3.2
   5-formyltetrahydrofolate(2-) + ATP → ADP + 5,10-Methenyltetrahydrofolate + phosphate  (cytosol)
   Genes: Y75_RS15175

17. Methenyltetrahydrofolate Cyclohydrolase, EC 3.5.4.9
   H2O + 5,10-Methenyltetrahydrofolate ⇌ 10-Formyltetrahydrofolate + H+  (cytosol)
   Genes: Y75_RS02710 and Y75_RS02710

18. formyltetrahydrofolate deformylase, EC 3.5.1.10
   10-Formyltetrahydrofolate + H2O → Formate + H+ + 5,6,7,8-Tetrahydrofolate  (cytosol)
   Genes: Y75_RS06470

19. Methylenetetrahydrofolate Dehydrogenase (NADP), EC 1.5.1.5
   5,10-Methylenetetrahydrofolate + NADP+ ⇌ 5,10-Methenyltetrahydrofolate + NADPH  (cytosol)
   Genes: Y75_RS02710 and Y75_RS02710

20. methylenetetrahydrofolate reductase NADPH2, EC 1.5.1.20
   5-Methyltetrahydrofolate + NADP+ ⇌ 2 H+ + 5,10-Methylenetetrahydrofolate + NADPH  (cytosol)
   Genes: Y75_RS17390

21. GTP 7, 8-8, 9-Dihydrolase, EC 3.5.4.16
   GTP + H2O → Formamidopyrimidine nucleoside triphosphate  (cytosol)
   Genes: Y75_RS11295

22. Formamidopyrimidine Nucleoside Triphosphate 7, 8-8, 9-Dihydrolase, EC 3.5.4.16
   Formamidopyrimidine nucleoside triphosphate + H2O → 2,5-Diaminopyrimidine nucleoside triphosphate + Formate + H+  (cytosol)
   Genes: Y75_RS11295

23. GTP 7, 8-8, 9-Dihydrolase, EC 3.5.4.16
   2,5-Diaminopyrimidine nucleoside triphosphate → 2,5-Diamino-6-(5-triphosphoryl-3,4-trihydroxy-2-oxopentyl)- amino-4-oxopyrimidine  (cytosol)
   Genes: Y75_RS11295

24. 2-Amino-4-Hydroxy-6- (Erythro-1, 2, 3-Trihydroxypropyl) Dihydropteridine Triphosphate 7, 8-8, 9-Dihydrolase, EC 3.5.4.16
   7,8-dihydroneopterin 3-triphosphate(4-) + H2O → 2,5-Diamino-6-(5-triphosphoryl-3,4-trihydroxy-2-oxopentyl)- amino-4-oxopyrimidine  (cytosol)
   Genes: Y75_RS11295

Genes: 316407.3.1058.peg, 316407.3.1767_22.peg, 316407.3.3765_21.peg, Y75_RS01970, 316407.3.2737.peg, Y75_RS08460, Y75_RS00250, 316407.3.48_12.peg, 316407.3.2251_11_19.peg, 316407.3.2944_7.peg, Y75_RS16520, 316407.3.3056.peg, Y75_RS12170, Y75_RS15175, Y75_RS06470, 316407.3.139.peg, Y75_RS17390, Y75_RS02710, Y75_RS11295

Subsystem: Folate metabolism